# Cardiolipin Biosynthesis CL(10:0/20:0/i-20:0/23:0) (SMP0600882)

Organism: Rattus norvegicus
Category: Metabolite Pathway / Metabolic
Propagated by homology from SMP0179021

## Description
Cardiolipin (CL) is an important component of the inner mitochondrial membrane where it constitutes about 20% of the total lipid composition. It is essential for the optimal function of numerous enzymes that are involved in mitochondrial energy metabolism (Wikipedia). Cardiolipin biosynthesis occurs mainly in the mitochondria, but there also exists an alternative synthesis route for CDP-diacylglycerol that takes place in the endoplasmic reticulum. This second route may supplement this pathway. All membrane-localized enzymes are coloured dark green in the image. First, dihydroxyacetone phosphate (or glycerone phosphate) from glycolysis is used by the cytosolic enzyme glycerol-3-phosphate dehydrogenase [NAD(+)] to synthesize sn-glycerol 3-phosphate. Second, the mitochondrial outer membrane enzyme glycerol-3-phosphate acyltransferase esterifies an acyl-group to the sn-1 position of sn-glycerol 3-phosphate to form 1-acyl-sn-glycerol 3-phosphate (lysophosphatidic acid or LPA). Third, the enzyme 1-acyl-sn-glycerol-3-phosphate acyltransferase converts LPA into phosphatidic acid (PA or 1,2-diacyl-sn-glycerol 3-phosphate) by esterifying an acyl-group to the sn-2 position of the glycerol backbone. PA is then transferred to the inner mitochondrial membrane to continue cardiolipin synthesis. Fourth, magnesium-dependent phosphatidate cytidylyltransferase catalyzes the conversion of PA into CDP-diacylglycerol. Fifth, CDP-diacylglycerol--glycerol-3-phosphate 3-phosphatidyltransferase synthesizes phosphatidylglycerophosphate (PGP). Sixth, phosphatidylglycerophosphatase and protein-tyrosine phosphatase dephosphorylates PGP to form phosphatidylglycerol (PG). Last, cardiolipin synthase catalyzes the synthesis of cardiolipin by transferring a phosphatidyl group from a second CDP-diacylglycerol to PG. It requires a divalent metal cation cofactor.

## References
PMID 15057822, PMID 22673903, PMID 15489334, PMID 15632090